One subsystem of EMBL GEMs Vibrio alginolyticus RM 24 2, a genome-scale metabolic model of Vibrio alginolyticus RM 24 2: 9 reactions and 6 genes.
The model file names no subsystems; reactions are grouped by the subsystem or pathway that their identifiers have in BiGG, VMH, KEGG or MetaCyc, so a group may be only a fragment of its pathway.

- Glycolaldehyde + H2O + NAD+ -> Glycolate + 2 H+ + NADH in the cytosol. Glycolaldehyde dehydrogenase (EC 1.2.1.21), no gene assigned.
- 5,10-Methylenetetrahydrofolate + NADP+ <-> 5,10-Methenyltetrahydrofolate + NADPH in the cytosol. Methylenetetrahydrofolate dehydrogenase (NADP) (EC 1.5.1.5), encoded by WP_053310146.1 or WP_053312039.1.
- H2O + 5,10-Methenyltetrahydrofolate <-> 10-Formyltetrahydrofolate + H+ in the cytosol. Methenyltetrahydrofolate cyclohydrolase (EC 3.5.4.9), encoded by WP_053310146.1 or WP_053312039.1.
- 10-Formyltetrahydrofolate + H2O -> Formate + H+ + 5,6,7,8-Tetrahydrofolate in the cytosol. Formyltetrahydrofolate deformylase (EC 3.5.1.10), encoded by WP_053310161.1.
- ATP + Formate + 5,6,7,8-Tetrahydrofolate -> 10-Formyltetrahydrofolate + ADP + Phosphate in the cytosol. Formate-tetrahydrofolate ligase (EC 6.3.4.3), encoded by WP_053312039.1.
- H2O + 5,10-Methenyltetrahydrofolate -> 5-Formyltetrahydrofolate + H+ in the cytosol. Tetrahydrofolate aminomethyltransferase (EC 2.1.2.10), encoded by WP_053310283.1.
- 5-Formyltetrahydrofolate + H+ -> H2O + 5,10-Methenyltetrahydrofolate in the cytosol. Aminomethyltransferase (EC 2.1.2.10), encoded by WP_053310716.1.
- 2 H+ + 5,10-Methylenetetrahydrofolate + NADH -> 5-Methyltetrahydrofolate + NAD+ in the cytosol. 5,10-methylenetetrahydrofolate reductase (NADH) (EC 1.5.1.20), encoded by WP_053309616.1.
- H+ + 5,10-Methylenetetrahydrofolate + NADH -> 5-Methyltetrahydrofolate + NAD+ in the cytosol. 5,10-methylenetetrahydrofolate reductase (NADH) (EC 1.5.1.20), encoded by WP_053309616.1.

Genes: WP_053310716.1, WP_053310161.1, WP_053312039.1, WP_053310146.1, WP_053309616.1, WP_053310283.1

Subsystem: Folate Metabolism